One subsystem of AGORA2 Escherichia coli BCE001 MS16, a genome-scale metabolic model of Escherichia coli BCE001 MS16, version 2.01: 39 reactions and 37 genes.

1. R07384
   CMP + 2 proton + Plasmenylethanolamine ⇌ 1-Alkenyl-2-acylglycerol + CDP-ethanolamine(1-)  (cytosol)
   Genes: WP_000964131.1 or ECBCE001MS16_RS24655
   MetaNetX MNXR17268

2. Ethanolamine ammonia-lyase, EC 4.3.1.7
   Ethanolamine → Acetaldehyde + Ammonium  (cytosol)
   Genes: (ECBCE001MS16_RS13000 or WP_000769961.1) or (WP_000372364.1 or ECBCE001MS16_RS12995) or (WP_000423729.1 or ECBCE001MS16_RS06015)
   Rhea 15316; KEGG R00749; MetaNetX MNXR97968

3. Ethanolamine phosphorylase, EC 4.99.1.-
   Ethanolamine + hydrogenphosphate → (2-Aminoethyl)phosphonate + Hydrogen peroxide  (cytosol)
   Genes: ECBCE001MS16_RS18810
   MetaNetX MNXR15609

4. glucosamine-1-phosphate N-acetyltransferase, EC 2.3.1.157
   Acetyl-CoA + D-Glucosamine 1-phosphate → N-Acetyl-D-glucosamine 1-phosphate + Coenzyme A + proton  (cytosol)
   Genes: 1116037.3.4103_5_4.peg
   MetaNetX MNXR2417

5. glutamine synthetase (uaaAgld), EC 6.3.1.2
   ATP + Ammonium + Undecaprenyl-diphospho-N-acetylmuramoyl-(N-acetylglucosamine)-L-alanyl-D-glutamyl-L-lysyl-D-alanyl-D-alanine → ADP + proton + hydrogenphosphate + Undecaprenyl-diphospho-N-acetylmuramoyl-(N-acetylglucosamine)-L-alanyl-D-glutaminyl-L-lysyl-D-alanyl-D-alanine  (cytosol)
   Genes: ECBCE001MS16_RS21650
   MetaNetX MNXR83019

6. 3-hydroxybutyryl-CoA dehydrogenase, EC 1.1.1.157
   3-hydroxyadipyl-CoA + Nicotinamide adenine dinucleotide → 2 proton + Nicotinamide adenine dinucleotide - reduced + 3-Oxoadipyl-CoA  (cytosol)

7. Hexadecanoyl(palmitoyl)-glycerol-3-phosphate O-acyltransferase
   Glycerol 3-phosphate + fa6coa,Iso-C16:0 CoA Isohexadecanoyl-CoA ⇌ 1-hexadecanoyl-sn-glycerol 3-phosphate + Coenzyme A  (cytosol)
   Genes: (WP_001272796.1 or ECBCE001MS16_RS22430) or (ECBCE001MS16_RS16265 and ECBCE001MS16_RS05510)
   MetaNetX MNXR80496

8. phosphoglucosamine mutase, EC 5.4.2.10
   D-Glucosamine 1-phosphate ⇌ D-Glucosamine 6-phosphate  (cytosol)
   Genes: 1116037.3.3303_3.peg
   MetaNetX MNXR4183

9. Stearoyl-glycerol-3-phosphate O-acyltransferase
   Glycerol 3-phosphate + Stearoyl-CoA (n-C18:0CoA) → 1-octadecanoyl-sn-glycerol 3-phosphate + Coenzyme A  (cytosol)
   Genes: (ECBCE001MS16_RS22430 or WP_001272796.1) or (ECBCE001MS16_RS16265 and ECBCE001MS16_RS05510)
   MetaNetX MNXR92341

10. Tetradecanoyl-CoA(myristoyl)-glycerol-3-phosphate O-acyltransferase
   Glycerol 3-phosphate + Tetradecanoyl-CoA (n-C14:0CoA) ⇌ 1-tetradecanoyl-sn-glycerol 3-phosphate + Coenzyme A  (cytosol)
   Genes: (ECBCE001MS16_RS22430 or WP_001272796.1) or (ECBCE001MS16_RS16265 and ECBCE001MS16_RS05510)
   MetaNetX MNXR28660

11. dTDP-4-amino-4,6-dideoxy-D-glucose transaminase, EC 2.6.1.59
   dTDP-4-dehydro-6-deoxy-alpha-D-glucose(2-) + L-glutamate → 2-Oxoglutarate + dTDP-4-amino-4,6-dideoxy-D-galactose  (cytosol)
   Genes: ECBCE001MS16_RS21235
   MetaNetX MNXR76035

12. dTDP-4-amino-4,6-dideoxy-D-glucose acetyltransferase, EC 2.3.1.210
   Acetyl-CoA + dTDP-4-amino-4,6-dideoxy-D-galactose → Coenzyme A + dTDP-4-acetamido-4,6-dideoxy-D-galactose + proton  (cytosol)
   Genes: ECBCE001MS16_RS21230
   MetaNetX MNXR94268

13. DTDP-4-Dehydrorhamnose 3, 5-Epimerase, EC 5.1.3.13
   dTDP-4-dehydro-6-deoxy-alpha-D-glucose(2-) → dTDP-4-dehydro-6-deoxy-L-mannose(2-)  (cytosol)
   MetaNetX MNXR74752

14. myristoyl-lipoteichoic acid synthesis (n=24), linked, N-acetylglucosamine substituted, EC 2.7.8.-
   Myristoyllipoteichoic acid (n=24), linked, unsubstituted + 24 UDP-N-acetyl-alpha-D-glucosamine(2-) ⇌ 24 proton + Myristoyllipoteichoic acid (n=24), linked, N-acetyl-D-glucosamine + 24 UDP  (cytosol)
   Genes: ECBCE001MS16_RS21200
   MetaNetX MNXR67455

15. palmitoyl-lipoteichoic acid synthesis (n=24), linked, N-acetylglucosamine substituted, EC 2.7.8.-
   Palmitoyllipoteichoic acid (n=24), linked, unsubstituted + 24 UDP-N-acetyl-alpha-D-glucosamine(2-) ⇌ 24 proton + Palmitoyllipoteichoic acid (n=24), linked, N-acetyl-D-glucosamine + 24 UDP  (cytosol)
   Genes: ECBCE001MS16_RS21200
   MetaNetX MNXR67454

16. stearoyl-lipoteichoic acid synthesis (n=24), linked, N-acetylglucosamine substituted, EC 2.7.8.-
   Stearoyllipoteichoic acid (n=24), linked, unsubstituted + 24 UDP-N-acetyl-alpha-D-glucosamine(2-) ⇌ 24 proton + Stearoyllipoteichoic acid (n=24), linked, N-acetyl-D-glucosamine + 24 UDP  (cytosol)
   Genes: ECBCE001MS16_RS21200
   MetaNetX MNXR67456

17. anteisopentadecanoyl-lipoteichoic acid synthesis (n=24), linked, N-acetylglucosamine substituted, EC 2.7.8.-
   Anteisopentadecanoyllipoteichoic acid (n=24), linked, unsubstituted + 24 UDP-N-acetyl-alpha-D-glucosamine(2-) ⇌ Anteisopentadecanoyllipoteichoic acid (n=24), linked, N-acetyl-D-glucosamine + 24 proton + 24 UDP  (cytosol)
   Genes: ECBCE001MS16_RS21200
   MetaNetX MNXR67461

18. anteisoheptadecanoyl-lipoteichoic acid synthesis (n=24), linked, N-acetylglucosamine substituted, EC 2.7.8.-
   Anteisoheptadecanoyllipoteichoic acid (n=24), linked, unsubstituted + 24 UDP-N-acetyl-alpha-D-glucosamine(2-) ⇌ Anteisoheptadecanoyllipoteichoic acid (n=24), linked, N-acetyl-D-glucosamine + 24 proton + 24 UDP  (cytosol)
   Genes: ECBCE001MS16_RS21200
   MetaNetX MNXR67458

19. isotetradecanoyl-lipoteichoic acid synthesis (n=24), linked, N-acetylglucosamine substituted, EC 2.7.8.-
   Isotetradecanoyllipoteichoic acid (n=24), linked, unsubstituted + 24 UDP-N-acetyl-alpha-D-glucosamine(2-) ⇌ 24 proton + Isotetradecanoyllipoteichoic acid (n=24), linked, N-acetyl-D-glucosamine + 24 UDP  (cytosol)
   Genes: ECBCE001MS16_RS21200
   MetaNetX MNXR67459

20. isopentadecanoyl-lipoteichoic acid synthesis (n=24), linked, N-acetylglucosamine substituted, EC 2.7.8.-
   Isopentadecanoyllipoteichoic acid (n=24), linked, unsubstituted + 24 UDP-N-acetyl-alpha-D-glucosamine(2-) ⇌ 24 proton + Isopentadecanoyllipoteichoic acid (n=24), linked, N-acetyl-D-glucosamine + 24 UDP  (cytosol)
   Genes: ECBCE001MS16_RS21200
   MetaNetX MNXR67460

21. isohexadecanoyl-lipoteichoic acid synthesis (n=24), linked, N-acetylglucosamine substituted, EC 2.7.8.-
   Isohexadecanoyllipoteichoic acid (n=24), linked, unsubstituted + 24 UDP-N-acetyl-alpha-D-glucosamine(2-) ⇌ 24 proton + Isohexadecanoyllipoteichoic acid (n=24), linked, N-acetyl-D-glucosamine + 24 UDP  (cytosol)
   Genes: ECBCE001MS16_RS21200
   MetaNetX MNXR67462

22. isoheptadecanoyl-lipoteichoic acid synthesis (n=24), linked, N-acetylglucosamine substituted, EC 2.7.8.-
   Isoheptadecanoyllipoteichoic acid (n=24), linked, unsubstituted + 24 UDP-N-acetyl-alpha-D-glucosamine(2-) ⇌ 24 proton + Isoheptadecanoyllipoteichoic acid (n=24), linked, N-acetyl-D-glucosamine + 24 UDP  (cytosol)
   Genes: ECBCE001MS16_RS21200
   MetaNetX MNXR67457

23. UDP-N-acetylenolpyruvoylglucosamine reductase, EC 1.1.1.158
   proton + Nicotinamide adenine dinucleotide phosphate - reduced + UDP-N-acetyl-3-O-(1-carboxyvinyl)-D-glucosamine → Nicotinamide adenine dinucleotide phosphate + UDP-N-acetylmuramate  (cytosol)
   Genes: WP_001016682.1 or ECBCE001MS16_RS18375
   MetaNetX MNXR55988

24. UDP-N-acetylmuramoyl-L-alanine synthetase, EC 6.3.2.8
   L-alanine + ATP + UDP-N-acetylmuramate → ADP + proton + hydrogenphosphate + UDP-N-acetylmuramoyl-L-alanine  (cytosol)
   Genes: ECBCE001MS16_RS24675 or (WP_000044868.1 or WP_000919231.1)
   MetaNetX MNXR55986

25. UDP-N-acetylmuramoyl-L-alanyl-D-glutamate synthetase, EC 6.3.2.9
   ATP + D-Glutamate + UDP-N-acetylmuramoyl-L-alanine → ADP + proton + hydrogenphosphate + UDP-N-acetylmuramoyl-L-alanyl-D-glutamate  (cytosol)
   Genes: ECBCE001MS16_RS24660
   MetaNetX MNXR5205

26. UDP-N-acetylmuramoyl-L-alanyl-D-glutamate:L-lysine ligase
   ATP + L-lysine + UDP-N-acetylmuramoyl-L-alanyl-D-glutamate ⇌ ADP + proton + hydrogenphosphate + UDP-N-acetylmuramoyl-L-alanyl-alpha-D-glutamyl-L-lysine  (cytosol)
   Genes: ECBCE001MS16_RS15355 or WP_000192748.1

27. UDP-N-acetylmuramoyl-L-alanyl-D-glutamyl-meso-2,6-diaminopimelate synthetase, EC 6.3.2.13
   meso-2,6-Diaminoheptanedioate + ATP + UDP-N-acetylmuramoyl-L-alanyl-D-glutamate → ADP + proton + hydrogenphosphate + UDP-N-acetylmuramoyl-L-alanyl-D-gamma-glutamyl-meso-2,6-diaminopimelate  (cytosol)
   Genes: ECBCE001MS16_RS24645
   MetaNetX MNXR5186

28. UDP-N-acetylmuramoyl-L-alanyl-D-glutamyl-meso-2,6-diaminopimeloyl-D-alanyl-D-alanine synthetase, EC 6.3.2.15
   D-Alanyl-D-alanine + ATP + UDP-N-acetylmuramoyl-L-alanyl-D-gamma-glutamyl-meso-2,6-diaminopimelate → ADP + proton + hydrogenphosphate + UDP-N-acetylmuramoyl-L-alanyl-D-glutamyl-meso-2,6-diaminopimeloyl-D-alanyl-D-alanine  (cytosol)
   MetaNetX MNXR5251

29. phospho-N-acetylmuramoyl-pentapeptide-transferase (meso-2,6-diaminopimelate), EC 2.7.8.13
   Undecaprenyl phosphate + UDP-N-acetylmuramoyl-L-alanyl-D-glutamyl-meso-2,6-diaminopimeloyl-D-alanyl-D-alanine → Undecaprenyl-diphospho-N-acetylmuramoyl-L-alanyl-D-glutamyl-meso-2,6-diaminopimeloyl-D-alanyl-D-alanine + UMP  (cytosol)
   Genes: ECBCE001MS16_RS24655 or WP_000964131.1
   MetaNetX MNXR4101

30. UDP-N-acetylglucosamine-N-acetylmuramyl-(pentapeptide)pyrophosphoryl-undecaprenol N-acetylglucosamine transferase, EC 2.4.1.227
   UDP-N-acetyl-alpha-D-glucosamine(2-) + Undecaprenyl-diphospho-N-acetylmuramoyl-L-alanyl-D-glutamyl-meso-2,6-diaminopimeloyl-D-alanyl-D-alanine → proton + Undecaprenyl-diphospho-N-acetylmuramoyl-(N-acetylglucosamine)-L-ala-D-glu-meso-2,6-diaminopimeloyl-D-ala-D-ala + UDP  (cytosol)
   Genes: ECBCE001MS16_RS24670 or WP_000016559.1
   MetaNetX MNXR55985

31. glutamine synthetase (uaagmda), EC 6.3.1.2
   ATP + Ammonium + Undecaprenyl-diphospho-N-acetylmuramoyl-(N-acetylglucosamine)-L-ala-D-glu-meso-2,6-diaminopimeloyl-D-ala-D-ala → ADP + proton + hydrogenphosphate + Undecaprenyl-diphospho-N-acetylmuramoyl-(N-acetylglucosamine)-L-alanyl-D-glutaminyl-meso-2,6-diaminopimeloyl-D-alanyl-D-alanine  (cytosol)
   Genes: ECBCE001MS16_RS21650
   MetaNetX MNXR83021

32. Peptidoglycan subunit synthesis
   Peptidoglycan polymer (n-1 subunits) + proton + Undecaprenyl-diphospho-N-acetylmuramoyl-(N-acetylglucosamine)-L-ala-D-glu-meso-2,6-diaminopimeloyl-D-ala-D-ala → Peptidoglycan polymer (n subunits) + Carbon dioxide + Undecaprenyl diphosphate  (cytosol)
   Genes: ECBCE001MS16_RS18945 or ECBCE001MS16_RS00160
   MetaNetX MNXR67415

33. undecaprenyl-diphosphatase, EC 3.6.1.27
   Water + Undecaprenyl diphosphate → proton + hydrogenphosphate + Undecaprenyl phosphate  (cytosol)
   Genes: ECBCE001MS16_RS16255 or WP_001307079.1 or WP_001305111.1
   MetaNetX MNXR55989

34. UDP-N-acetylglucosamine:undecaprenylphosphate N-acetylglucosamine -1-phosphate transferase, EC 2.7.8.33
   UDP-N-acetyl-alpha-D-glucosamine(2-) + Undecaprenyl phosphate → UMP + Undecaprenyl diphospho N-acetyl-glucosamine  (cytosol)
   Genes: ECBCE001MS16_RS21200
   MetaNetX MNXR81467

35. phospho-N-acetylmuramoyl-pentapeptide-transferase (gamma-glutamate), EC 2.7.8.13
   UDP-N-acetylmuramoyl-L-alanyl-gamma-D-glutamyl-L-lysyl-D-alanyl-D-alanine + Undecaprenyl phosphate → Undecaprenyl-diphospho-N-acetylmuramoyl-L-alanyl-gamma-D-glutamyl-L-lysyl-D-alanyl-D-alanine + UMP  (cytosol)
   Genes: ECBCE001MS16_RS24655 or WP_000964131.1
   MetaNetX MNXR55822

36. UDP-N-acetylglucosamine-N-acetylmuramyl-(pentapeptide)pyrophosphoryl-undecaprenol N-acetylglucosamine transferase, EC 2.4.1.227
   Undecaprenyl-diphospho-N-acetylmuramoyl-L-alanyl-gamma-D-glutamyl-L-lysyl-D-alanyl-D-alanine + UDP-N-acetyl-alpha-D-glucosamine(2-) → proton + Undecaprenyl-diphospho-N-acetylmuramoyl-(N-acetylglucosamine)-L-alanyl-gamma-D-glutamyl-L-lysyl-D-alanyl-D-alanine + UDP  (cytosol)
   Genes: ECBCE001MS16_RS24670 or WP_000016559.1
   MetaNetX MNXR55984

37. glutamine synthetase (uaaGgla), EC 6.3.1.2
   ATP + Ammonium + Undecaprenyl-diphospho-N-acetylmuramoyl-(N-acetylglucosamine)-L-alanyl-gamma-D-glutamyl-L-lysyl-D-alanyl-D-alanine → ADP + proton + hydrogenphosphate + Undecaprenyl-diphospho-N-acetylmuramoyl-(N-acetylglucosamine)-L-alanyl-D-isoglutaminyl-L-lysyl-D-alanyl-D-alanine  (cytosol)
   Genes: ECBCE001MS16_RS21650
   MetaNetX MNXR83020

38. Undecaprenyl diphosphate synthase, EC 2.5.1.31
   Farnesyl diphosphate + 8 Isopentenyl diphosphate → 8 Diphosphate + Undecaprenyl diphosphate  (cytosol)
   Genes: ECBCE001MS16_RS00275
   MetaNetX MNXR55990

39. URFGTT, EC 2.1.1.-
   2-Octaprenyl-6-methoxy-1,4-benzoquinone + S-Adenosyl-L-methionine → 2-Octaprenyl-3-methyl-6-methoxy-1,4-benzoquinone + S-Adenosyl-L-homocysteine + proton  (cytosol)
   Genes: 1116037.3.4198_13.peg
   MetaNetX MNXR56039

Genes: ECBCE001MS16_RS21200, ECBCE001MS16_RS15355, WP_000192748.1, WP_000964131.1, ECBCE001MS16_RS24655, ECBCE001MS16_RS13000, WP_000769961.1, WP_000372364.1, ECBCE001MS16_RS12995, WP_000423729.1, ECBCE001MS16_RS06015, ECBCE001MS16_RS18810, 1116037.3.4103_5_4.peg, ECBCE001MS16_RS21650, WP_001272796.1, ECBCE001MS16_RS22430, ECBCE001MS16_RS16265, ECBCE001MS16_RS05510, ECBCE001MS16_RS18945, ECBCE001MS16_RS00160, 1116037.3.3303_3.peg, ECBCE001MS16_RS21230, ECBCE001MS16_RS21235, ECBCE001MS16_RS24645, ECBCE001MS16_RS24670, WP_000016559.1, ECBCE001MS16_RS24660, ECBCE001MS16_RS24675, WP_000044868.1, WP_000919231.1, WP_001016682.1, ECBCE001MS16_RS18375, ECBCE001MS16_RS16255, WP_001307079.1, WP_001305111.1, ECBCE001MS16_RS00275, 1116037.3.4198_13.peg

Subsystem: Cell wall biosynthesis